bin4.mdl (vicru93/Community-scale-metabolic-modelling-in-AD): Glycerolipid metabolism
Organism: an organism or community that the file does not name
3 reactions and 4 genes.
The model file names no subsystems; reactions are grouped by the subsystem or pathway that their identifiers have in BiGG, VMH, KEGG or MetaCyc, so a group may be only a fragment of its pathway.

- NAD + Glycerol <-> NADH + H+ + Glycerone in the cytosol. glycerol:NAD+ 2-oxidoreductase (EC 1.1.1.6), encoded by Acholeplasmataceae_bacterium.CDS.437_mRNA and Acholeplasmataceae_bacterium.CDS.437.
- NAD + Glycerol <-> NADH + H+ + D-Glyceraldehyde in the cytosol. Glycerol:NAD+ oxidoreductase (EC 1.1.1.21, 1.1.1.1, 1.1.1.-, 1.1.1.72), encoded by Acholeplasmataceae_bacterium.CDS.105_mRNA and Acholeplasmataceae_bacterium.CDS.105.
- ATP + Glycerol -> ADP + H+ + Glycerol-3-phosphate in the cytosol. ATP:glycerol 3-phosphotransferase (EC 2.7.1.30), no gene assigned.

Genes: Acholeplasmataceae_bacterium.CDS.437_mRNA, Acholeplasmataceae_bacterium.CDS.437, Acholeplasmataceae_bacterium.CDS.105_mRNA, Acholeplasmataceae_bacterium.CDS.105